One subsystem of bin23.fa_assembly.RAST.mdl (vicru93/Community-scale-metabolic-modelling-in-AD), a genome-scale metabolic model of an organism or community that the file does not name: 16 reactions and 20 genes.
The model file names no subsystems; reactions are grouped by the subsystem or pathway that their identifiers have in BiGG, VMH, KEGG or MetaCyc, so a group may be only a fragment of its pathway.

reaction | equation | compartment | EC | gene rule | PMID
L-Proline:NADP+ 5-oxidoreductase | NADP + L-Proline <=> NADPH + 2 H+ + 1-Pyrroline-5-carboxylate | cytosol | 1.5.1.2 | bin23.fa_assembly.RAST.CDS.228_mRNA and bin23.fa_assembly.RAST.CDS.228 | -
L-Proline:NAD+ 5-oxidoreductase | NAD + L-Proline <=> NADH + 2 H+ + 1-Pyrroline-5-carboxylate | cytosol | 1.5.1.2 | bin23.fa_assembly.RAST.CDS.228_mRNA and bin23.fa_assembly.RAST.CDS.228 | -
N2-Acetyl-L-ornithine amidohydrolase | H2O + N-Acetylornithine <=> Acetate + Ornithine | cytosol | 3.5.1.14, 3.5.1.16 | bin23.fa_assembly.RAST.CDS.68_mRNA and bin23.fa_assembly.RAST.CDS.68 | -
N-acetyl-L-citrulline amidohydrolase | H2O + N-Acetyl-L-citrulline <=> Acetate + Citrulline | cytosol | 3.5.1.16 | bin23.fa_assembly.RAST.CDS.68_mRNA and bin23.fa_assembly.RAST.CDS.68 | -
L-Ornithine:2-oxo-acid aminotransferase | 2-Oxoglutarate + Ornithine <=> L-Glutamate + L-Glutamate5-semialdehyde | cytosol | 2.6.1.13 | bin23.fa_assembly.RAST.CDS.1448 and bin23.fa_assembly.RAST.CDS.1448_mRNA and bin23.fa_assembly.RAST.CDS.890 and bin23.fa_assembly.RAST.CDS.890_mRNA | -
Acetyl-CoA:L-glutamate N-acetyltransferase | Acetyl-CoA + L-Glutamate => CoA + H+ + N-Acetyl-L-glutamate | cytosol | 2.3.1.1 | bin23.fa_assembly.RAST.CDS.1632_mRNA and bin23.fa_assembly.RAST.CDS.1632 | -
ATP:L-glutamate 5-phosphotransferase | ATP + L-Glutamate => ADP + L-Glutamyl 5-phosphate | cytosol | 2.7.2.11 | - | -
glutamate-5-semialdehyde dehydrogenase | L-Glutamyl 5-phosphate + NADH + H+ => NAD + Phosphate + L-Glutamate5-semialdehyde | cytosol | - | - | -
L-glutamate 5-semialdehyde dehydratase (spontaneous) | L-Glutamate5-semialdehyde => H2O + H+ + 1-Pyrroline-5-carboxylate | cytosol | - | - | -
Carbamoyl-phosphate:L-ornithine carbamoyltransferase | Ornithine + Carbamoylphosphate => Phosphate + H+ + Citrulline | cytosol | 2.1.3.3 | bin23.fa_assembly.RAST.CDS.891_mRNA and bin23.fa_assembly.RAST.CDS.4 and bin23.fa_assembly.RAST.CDS.891 and bin23.fa_assembly.RAST.CDS.74_mRNA and bin23.fa_assembly.RAST.CDS.74 and bin23.fa_assembly.RAST.CDS.4_mRNA | -
L-ornithine carboxy-lyase (putrescine-forming) | Ornithine + H+ => CO2 + Putrescine | cytosol | 4.1.1.17 | - | -
carboxyspermidine:NADP+ oxidoreductase | NADPH + H+ + Putrescine + L-Aspartate4-semialdehyde <=> H2O + NADP + (2S)-2-amino-5-[(3-aminopropyl)amino]pentanoate | cytosol | 1.5.1.-, 1.5.1.43 | bin23.fa_assembly.RAST.CDS.1863_mRNA and bin23.fa_assembly.RAST.CDS.1863 | -
putrescine:2-oxoglutarate aminotransferase | 2-Oxoglutarate + Putrescine => L-Glutamate + 4-Aminobutanal | cytosol | 2.6.1.82, 2.6.1.29 | - | -
4-Aminobutyraldehyde:NAD+ oxidoreductase | H2O + NADP + 4-Aminobutanal => NADPH + 2 H+ + GABA | cytosol | 1.2.1.3 | bin23.fa_assembly.RAST.CDS.705 and bin23.fa_assembly.RAST.CDS.705_mRNA | -
4-aminobutanal:NAD+ 1-oxidoreductase | H2O + NAD + 4-Aminobutanal => NADH + 2 H+ + GABA | cytosol | 1.2.1.-, 1.2.1.19, 1.2.1.3 | bin23.fa_assembly.RAST.CDS.705 and bin23.fa_assembly.RAST.CDS.705_mRNA | -
rxn05129 | Phosphocreatine => Phosphate + Creatinine | cytosol | - | - | -

Subsystem: Arginine and proline metabolism